Reactions with no subsystem in Escherichia coli O55:H7 str. CB9615 (part 1 of 3)
Subsystem of Escherichia_45 (cgj-tang/MAMBO_MCMC_run), a genome-scale metabolic model of Escherichia coli O55:H7 str. CB9615. It holds 427 reactions and 292 genes.

1. N-Acyl-L-aspartate amidohydrolase, EC 3.5.1.15
   H2O + N-Acyl-L-aspartate <=> L-Aspartate + Carboxylic acid  (cytosol_0)
   Genes: fig|701177.3.peg.2218

2. aminopeptidase, EC 3.4.13.18
   H2O + gly-asp-L <=> Glycine + L-Aspartate  (cytosol_0)
   Genes: (fig|701177.3.peg.173) or (fig|701177.3.peg.5093) or (fig|701177.3.peg.2954) or (fig|701177.3.peg.1151) or ((fig|701177.3.peg.1038) or (fig|701177.3.peg.5137)) or (fig|701177.3.peg.3085) or ((fig|701177.3.peg.1038) or (fig|701177.3.peg.5137))

3. Gly-Phe aminopeptidase, EC 3.4.11.2
   H2O + Gly-Phe <=> Glycine + L-Phenylalanine  (cytosol_0)
   Genes: (fig|701177.3.peg.173) or (fig|701177.3.peg.5093) or (fig|701177.3.peg.2954) or (fig|701177.3.peg.1151) or ((fig|701177.3.peg.5137) or (fig|701177.3.peg.1038)) or (fig|701177.3.peg.3085) or ((fig|701177.3.peg.5137) or (fig|701177.3.peg.1038))

4. aminopeptidase, EC 3.4.13.18
   H2O + L-alanylglycine <=> Glycine + L-Alanine  (cytosol_0)
   Genes: (fig|701177.3.peg.173) or (fig|701177.3.peg.5093) or (fig|701177.3.peg.2954) or (fig|701177.3.peg.1151) or ((fig|701177.3.peg.5137) or (fig|701177.3.peg.1038)) or (fig|701177.3.peg.3085) or ((fig|701177.3.peg.5137) or (fig|701177.3.peg.1038))

5. Gly-Try aminopeptidase, EC 3.4.11.2
   H2O + Gly-Tyr <=> Glycine + L-Tyrosine  (cytosol_0)
   Genes: (fig|701177.3.peg.173) or (fig|701177.3.peg.5093) or (fig|701177.3.peg.2954) or (fig|701177.3.peg.1151) or ((fig|701177.3.peg.1038) or (fig|701177.3.peg.5137)) or (fig|701177.3.peg.3085) or ((fig|701177.3.peg.1038) or (fig|701177.3.peg.5137))

6. aminopeptidase, EC 3.4.13.18
   H2O + Gly-Gln <=> Glycine + L-Glutamine  (cytosol_0)
   Genes: (fig|701177.3.peg.173) or (fig|701177.3.peg.5093) or (fig|701177.3.peg.2954) or (fig|701177.3.peg.1151) or ((fig|701177.3.peg.1038) or (fig|701177.3.peg.5137)) or (fig|701177.3.peg.3085) or ((fig|701177.3.peg.1038) or (fig|701177.3.peg.5137))

7. Gly-Cys aminopeptidase, EC 3.4.11.2
   H2O + Gly-Cys <=> Glycine + L-Cysteine  (cytosol_0)
   Genes: (fig|701177.3.peg.173) or (fig|701177.3.peg.5093) or (fig|701177.3.peg.2954) or (fig|701177.3.peg.1151) or ((fig|701177.3.peg.5137) or (fig|701177.3.peg.1038)) or (fig|701177.3.peg.3085) or ((fig|701177.3.peg.1038) or (fig|701177.3.peg.5137))

8. methionyl aminopeptidase
   H2O + gly-glu-L <=> L-Glutamate + Glycine  (cytosol_0)
   Genes: (fig|701177.3.peg.173) or (fig|701177.3.peg.5093) or (fig|701177.3.peg.2954) or (fig|701177.3.peg.1151) or ((fig|701177.3.peg.1038) or (fig|701177.3.peg.5137)) or (fig|701177.3.peg.3085) or ((fig|701177.3.peg.5137) or (fig|701177.3.peg.1038))

9. 10-Formyltetrahydrofolate:L-glutamate ligase (ADP-forming), EC 6.3.2.12, 6.3.2.17
   ATP + L-Glutamate + 10-Formyltetrahydrofolate => ADP + Phosphate + H+ + 10-Formyl-THF-L-glutamate  (cytosol_0)
   Genes: (fig|701177.3.peg.2884) and (fig|701177.3.peg.2884)

10. methionyl aminopeptidase
   H2O + ala-L-glu-L <=> L-Glutamate + L-Alanine  (cytosol_0)
   Genes: (fig|701177.3.peg.173) or (fig|701177.3.peg.5093) or (fig|701177.3.peg.2954) or (fig|701177.3.peg.1151) or ((fig|701177.3.peg.1038) or (fig|701177.3.peg.5137)) or (fig|701177.3.peg.3085) or ((fig|701177.3.peg.5137) or (fig|701177.3.peg.1038))

11. 4-Hydroxy-L-glutamate:2-oxoglutarate aminotransferase, EC 2.6.1.23
   2-Oxoglutarate + 4-Hydroxy-L-glutamate <=> L-Glutamate + 4-Hydroxy-2-oxoglutarate  (cytosol_0)
   Genes: fig|701177.3.peg.1147

12. gamma glutamyltranspeptidase family protein, EC 2.3.2.2
   L-Glutamate + H+ + L-3-Cyanoalanine => H2O + CO2 + gamma-Glutamyl-3-aminopropiononitrile  (cytosol_0)
   Genes: fig|701177.3.peg.4163

13. ATP:L-glutamate 1-phosphotransferase, EC 2.7.2.13
   ATP + L-Glutamate + H+ <=> ADP + L-Glutamyl 1-phosphate  (cytosol_0)
   Genes: fig|701177.3.peg.3594

14. GramNegativeBiomass auto biomass
   35.5403 H2O + 40.1102 ATP + 0.00309647 NAD + 0.00309647 NADP + 0.00309647 CoA + 0.00309647 FAD + 0.00309647 Pyridoxal phosphate + 0.00309647 S-Adenosyl-L-methionine + 0.219088 L-Glutamate + 0.00309647 Heme + 0.00309647 Mn2+ + 0.50987 Glycine + 0.00309647 Zn2+ + 0.427934 L-Alanine + 0.135407 GTP + 0.285438 L-Lysine + 0.200831 L-Aspartate + 0.00309647 GSH + 0.00309647 Sulfate + 0.246697 L-Arginine + 0.0841036 CTP + 0.219088 L-Glutamine + 0.179456 L-Serine + 0.00309647 TPP + 0.00309647 Cu2+ + 0.127801 L-Methionine + 0.0908319 UTP + 0.00309647 Ca2+ + 0.0472019 L-Tryptophan + 0.154519 L-Phenylalanine + 0.120677 L-Tyrosine + 0.0761465 L-Cysteine + 0.00309647 Tetrahydrofolate + 0.00309647 Cl- + 0.375389 L-Leucine + 0.0158604 dATP + 0.00309647 Putrescine + 0.0792636 L-Histidine + 0.184355 L-Proline + 0.200831 L-Asparagine + 0.00309647 Co2+ + 0.352233 L-Valine + 0.211073 L-Threonine + 0.00309647 Calomide + 0.00309647 10-Formyltetrahydrofolate + 0.00309647 K+ + 0.00309647 Riboflavin + 0.0161808 dGTP + 0.00309647 Mg + 0.00309647 Spermidine + 0.241799 L-Isoleucine + 0.00309647 5-Methyltetrahydrofolate + 0.0161808 dCTP + 0.0158604 TTP + 0.00309647 Siroheme + 0.0250106 Bactoprenyl diphosphate + 0.00309647 Fe2+ + 0.00309647 fe3 + 0.00309647 ACP + 0.00309647 2-Demethylmenaquinone 8 + 0.0250106 core oligosaccharide lipid A + 0.00309647 Menaquinone 8 + 0.010648 phosphatidylethanolamine dioctadecanoyl + 0.010648 Phosphatidylglycerol dioctadecanoyl + 0.00309647 Ubiquinone-8 + 0.0250106 Peptidoglycan polymer (n subunits) + 0.010648 Diisoheptadecanoylphosphatidylethanolamine + 0.010648 Dianteisoheptadecanoylphosphatidylethanolamine + 0.010648 Diisoheptadecanoylphosphatidylglycerol + 0.010648 Dianteisoheptadecanoylphosphatidylglycerol + 0.010648 Stearoylcardiolipin (B. subtilis) + 0.010648 Isoheptadecanoylcardiolipin (B. subtilis) + 0.010648 Anteisoheptadecanoylcardiolipin (B. subtilis) + Protein biosynthesis + DNA replication + RNA transcription => 40 ADP + 39.9969 Phosphate + 0.4846 PPi + 40 H+ + 0.00309647 Dimethylbenzimidazole + 0.00309647 Cobinamide + Biomass + 0.00309647 apo-ACP + 0.0250106 Peptidoglycan polymer (n-1 subunits)  (cytosol_0)

15. Peptidoglycan subunit synthesis
   Undecaprenyl-diphospho-N-acetylmuramoyl--N-acetylglucosamine-L-ala-D-glu-meso-2-6-diaminopimeloyl-D-ala-D-ala + Peptidoglycan polymer (n-1 subunits) <=> Bactoprenyl diphosphate + Peptidoglycan polymer (n subunits)  (cytosol_0)
   Genes: (fig|701177.3.peg.4104) or (fig|701177.3.peg.154)

16. methionyl aminopeptidase
   H2O + ala-L-Thr-L <=> L-Alanine + L-Threonine  (cytosol_0)
   Genes: (fig|701177.3.peg.173) or (fig|701177.3.peg.5093) or (fig|701177.3.peg.2954) or (fig|701177.3.peg.1151) or ((fig|701177.3.peg.5137) or (fig|701177.3.peg.1038)) or (fig|701177.3.peg.3085) or ((fig|701177.3.peg.1038) or (fig|701177.3.peg.5137))

17. aminopeptidase, EC 3.4.13.18
   H2O + Ala-Gln <=> L-Alanine + L-Glutamine  (cytosol_0)
   Genes: (fig|701177.3.peg.173) or (fig|701177.3.peg.5093) or (fig|701177.3.peg.2954) or (fig|701177.3.peg.1151) or ((fig|701177.3.peg.1038) or (fig|701177.3.peg.5137)) or (fig|701177.3.peg.3085) or ((fig|701177.3.peg.1038) or (fig|701177.3.peg.5137))

18. aminopeptidase, EC 3.4.13.18
   H2O + ala-L-asp-L <=> L-Alanine + L-Aspartate  (cytosol_0)
   Genes: (fig|701177.3.peg.173) or (fig|701177.3.peg.5093) or (fig|701177.3.peg.2954) or (fig|701177.3.peg.1151) or ((fig|701177.3.peg.5137) or (fig|701177.3.peg.1038)) or (fig|701177.3.peg.3085) or ((fig|701177.3.peg.1038) or (fig|701177.3.peg.5137))

19. aminopeptidase, EC 3.4.13.18
   H2O + Ala-His <=> L-Alanine + L-Histidine  (cytosol_0)
   Genes: (fig|701177.3.peg.173) or (fig|701177.3.peg.5093) or (fig|701177.3.peg.2954) or (fig|701177.3.peg.1151) or ((fig|701177.3.peg.1038) or (fig|701177.3.peg.5137)) or (fig|701177.3.peg.3085) or ((fig|701177.3.peg.1038) or (fig|701177.3.peg.5137))

20. methionyl aminopeptidase
   H2O + H+ + met-L-ala-L <=> L-Alanine + L-Methionine  (cytosol_0)
   Genes: (fig|701177.3.peg.173) or (fig|701177.3.peg.5093) or (fig|701177.3.peg.2954) or (fig|701177.3.peg.1151) or ((fig|701177.3.peg.1038) or (fig|701177.3.peg.5137)) or (fig|701177.3.peg.3085) or ((fig|701177.3.peg.5137) or (fig|701177.3.peg.1038))

21. aminopeptidase, EC 3.4.13.18
   H2O + Gly-Met <=> Glycine + L-Methionine  (cytosol_0)
   Genes: (fig|701177.3.peg.173) or (fig|701177.3.peg.5093) or (fig|701177.3.peg.2954) or (fig|701177.3.peg.1151) or ((fig|701177.3.peg.1038) or (fig|701177.3.peg.5137)) or (fig|701177.3.peg.3085) or ((fig|701177.3.peg.1038) or (fig|701177.3.peg.5137))

22. Gly-Leu aminopeptidase, EC 3.4.11.2
   H2O + Gly-Leu <=> Glycine + L-Leucine  (cytosol_0)
   Genes: (fig|701177.3.peg.173) or (fig|701177.3.peg.5093) or (fig|701177.3.peg.2954) or (fig|701177.3.peg.1151) or ((fig|701177.3.peg.1038) or (fig|701177.3.peg.5137)) or (fig|701177.3.peg.3085) or ((fig|701177.3.peg.5137) or (fig|701177.3.peg.1038))

23. Glycodeoxycholate amidohydrolase, EC 3.5.1.24
   H2O + Glycodeoxycholate <=> Glycine + Deoxycholate  (cytosol_0)
   Genes: (fig|701177.3.peg.1085) or (fig|701177.3.peg.2997) or (fig|701177.3.peg.3487) or (fig|701177.3.peg.4998)

24. methionyl aminopeptidase
   H2O + gly-asn-L <=> Glycine + L-Asparagine  (cytosol_0)
   Genes: (fig|701177.3.peg.173) or (fig|701177.3.peg.5093) or (fig|701177.3.peg.2954) or (fig|701177.3.peg.1151) or ((fig|701177.3.peg.1038) or (fig|701177.3.peg.5137)) or (fig|701177.3.peg.3085) or ((fig|701177.3.peg.5137) or (fig|701177.3.peg.1038))

25. L-Aspartate:ammonia ligase (ADP-forming), EC 6.3.1.4
   ATP + NH3 + L-Aspartate <=> ADP + Phosphate + H+ + L-Asparagine  (cytosol_0)
   Genes: fig|701177.3.peg.3731

26. Taurodeoxycholate amidohydrolase, EC 3.5.1.24
   H2O + Taurodeoxycholate <=> Taurine + Deoxycholate  (cytosol_0)
   Genes: (fig|701177.3.peg.4998) or (fig|701177.3.peg.3487) or (fig|701177.3.peg.2997) or (fig|701177.3.peg.1085)

27. FMN-dependent monooxygenase (taurine), EC 1.14.14.5
   O2 + Taurine + FMNH2 => H2O + FMN + H+ + Sulfite + Aminoacetaldehyde  (cytosol_0)
   Genes: fig|701177.3.peg.1154

28. L-Histidinol:NAD+ oxidoreductase, EC 1.1.1.23
   H2O + 2 NAD + L-Histidinol <=> 2 NADH + 3 H+ + L-Histidine  (cytosol_0)
   Genes: fig|701177.3.peg.2560

29. thiazole phosphate synthesis
   ATP + L-Tyrosine + L-Cysteine + 1-deoxy-D-xylulose5-phosphate => H2O + CO2 + PPi + AMP + L-Alanine + 2 H+ + 4-Methyl-5--2-phosphoethyl-thiazole + 4-Hydroxy-benzylalcohol  (cytosol_0)
   Genes: unknown genes and (fig|701177.3.peg.4807) and unknown genes

30. O-Succinyl-L-homoserine succinate-lyase (adding cysteine), EC 2.5.1.48
   Succinate + H+ + Cystathionine <=> L-Cysteine + O-Succinyl-L-homoserine  (cytosol_0)
   Genes: fig|701177.3.peg.4760

31. O-Acylcarnitine acylhydrolase, EC 3.1.1.28
   H2O + O-Acylcarnitine <=> Carboxylic acid + H+ + Carnitine  (cytosol_0)
   Genes: fig|701177.3.peg.923

32. rxn07056, EC 3.5.1.1, 3.5.1.12, 3.5.1.19
   H2O + Amide <=> NH3 + Carboxylic acid  (cytosol_0)
   Genes: fig|701177.3.peg.4778

33. Biotin synthase, EC 2.8.1.6
   S-Adenosyl-L-methionine + S + Dethiobiotin => L-Methionine + H+ + BIOT + 5'-Deoxyadenosine  (cytosol_0)
   Genes: fig|701177.3.peg.985

34. Biotin sulfoxide reductase
   NADH + H+ + d-biotin d-sulfoxide <=> H2O + NAD + BIOT  (cytosol_0)
   Genes: fig|701177.3.peg.4316

35. Biotin-amide amidohydrolase, EC 3.5.1.12
   H2O + Biotin amide <=> NH3 + BIOT  (cytosol_0)
   Genes: fig|701177.3.peg.4778

36. FACOAL160(ISO), EC 6.2.1.3
   ATP + CoA + fa6 => PPi + AMP + fa6coa  (cytosol_0)
   Genes: fig|701177.3.peg.2257

37. isohexadecanoyl-glycerol-3-phosphate O-acyltransferase, EC 2.3.1.15
   Glycerol-3-phosphate + fa6coa => CoA + 1-isohexadecanoyl-sn-glycerol 3-phosphate  (cytosol_0)
   Genes: fig|701177.3.peg.4866

38. 14-methyl-pentadecanoyl-ACP:[acyl-carrier-protein] transferase, EC 2.3.1.0
   CoA + 2 H+ + 14-methyl-pentadecanoyl-ACP <=> fa6coa + ACP  (cytosol_0)
   Genes: (fig|701177.3.peg.1343) or (fig|701177.3.peg.1270)

39. Acyl carrier protein acetyltransferase
   CoA + Myristoyl-ACP <=> Myristoyl-CoA + ACP  (cytosol_0)
   Genes: (fig|701177.3.peg.1270) or (fig|701177.3.peg.1343)

40. myristoyl-glycerol-3-phosphate O-acyltransferase, EC 2.3.1.15
   Glycerol-3-phosphate + Myristoyl-CoA => CoA + 1-tetradecanoyl-sn-glycerol 3-phosphate  (cytosol_0)
   Genes: fig|701177.3.peg.4866

41. Lysophospholipase L1 (2-acylglycerophosphotidate, n-C14:0) (periplasm), EC 3.1.1.5
   H2O + 1-tetradecanoyl-sn-glycerol 3-phosphate <=> H+ + Glycerol-3-phosphate + Myristic acid  (cytosol_0)
   Genes: fig|701177.3.peg.4633

42. isopentadecanoyl-CDPdiacylglycerol:sn-glycerol-3-phosphate 3-phosphatidyltransferase, EC 2.7.8.5
   Glycerol-3-phosphate + CDP-1,2-diisopentadecanoylglycerol <=> CMP + Diisopentadecanoylphosphatidylglycerophosphate  (cytosol_0)
   Genes: (fig|701177.3.peg.2367) or (fig|701177.3.peg.1756)

43. isopentadecanoyl-Phosphatidylglycerophosphate phosphohydrolase, EC 3.1.3.27
   H2O + Diisopentadecanoylphosphatidylglycerophosphate => Phosphate + H+ + Diisopentadecanoylphosphatidylglycerol  (cytosol_0)
   Genes: (fig|701177.3.peg.523) or (fig|701177.3.peg.1609)

44. isopentadecanoyl-cardiolipin synthase
   2 Diisopentadecanoylphosphatidylglycerol <=> Glycerol + Isopentadecanoylcardiolipin (B. subtilis)  (cytosol_0)
   Genes: (fig|701177.3.peg.1507) or (fig|701177.3.peg.999)

45. stearoyl-cardiolipin synthase
   2 Phosphatidylglycerol dioctadecanoyl <=> Glycerol + Stearoylcardiolipin (B. subtilis)  (cytosol_0)
   Genes: (fig|701177.3.peg.1507) or (fig|701177.3.peg.999)

46. isoheptadecanoyl-cardiolipin synthase
   2 Diisoheptadecanoylphosphatidylglycerol <=> Glycerol + Isoheptadecanoylcardiolipin (B. subtilis)  (cytosol_0)
   Genes: (fig|701177.3.peg.1507) or (fig|701177.3.peg.999)

47. anteisoheptadecanoyl-cardiolipin synthase
   2 Dianteisoheptadecanoylphosphatidylglycerol <=> Glycerol + Anteisoheptadecanoylcardiolipin (B. subtilis)  (cytosol_0)
   Genes: (fig|701177.3.peg.1507) or (fig|701177.3.peg.999)

48. myristoyl-cardiolipin synthase
   2 Phosphatidylglycerol ditetradecanoyl <=> Glycerol + Myristoylcardiolipin (B. subtilis)  (cytosol_0)
   Genes: (fig|701177.3.peg.999) or (fig|701177.3.peg.1507)

49. isohexadecanoyl-cardiolipin synthase
   2 Diisohexadecanoylphosphatidylglycerol <=> Glycerol + Isohexadecanoylcardiolipin (B. subtilis)  (cytosol_0)
   Genes: (fig|701177.3.peg.999) or (fig|701177.3.peg.1507)

50. palmitoyl-cardiolipin synthase
   2 Phosphatidylglycerol dihexadecanoyl <=> Glycerol + Palmitoylcardiolipin (B. subtilis)  (cytosol_0)
   Genes: (fig|701177.3.peg.999) or (fig|701177.3.peg.1507)

51. isotetradecanoyl-cardiolipin synthase
   2 Diisotetradecanoylphosphatidylglycerol <=> Glycerol + Isotetradecanoylcardiolipin (B. subtilis)  (cytosol_0)
   Genes: (fig|701177.3.peg.1507) or (fig|701177.3.peg.999)

52. anteisopentadecanoyl-cardiolipin synthase
   2 Dianteisopentadecanoylphosphatidylglycerol <=> Glycerol + Anteisopentadecanoylcardiolipin (B. subtilis)  (cytosol_0)
   Genes: (fig|701177.3.peg.999) or (fig|701177.3.peg.1507)

53. anteisopentadecanoyl-glycerol-3-phosphate O-acyltransferase, EC 2.3.1.15
   Glycerol-3-phosphate + fa4coa => CoA + 1-anteisopentadecanoyl-sn-glycerol 3-phosphate  (cytosol_0)
   Genes: fig|701177.3.peg.4866

54. isoheptadecanoyl-glycerol-3-phosphate O-acyltransferase, EC 2.3.1.15
   Glycerol-3-phosphate + fa11coa => CoA + 1-isoheptadecanoyl-sn-glycerol 3-phosphate  (cytosol_0)
   Genes: fig|701177.3.peg.4866

55. isoheptadecanoyl-1-acylglycerol-3-phosphate O-acyltransferase, EC 2.3.1.51
   fa11coa + 1-isoheptadecanoyl-sn-glycerol 3-phosphate => CoA + H+ + 1,2-diisoheptadecanoyl-sn-glycerol 3-phosphate  (cytosol_0)
   Genes: unknown gene

56. isoheptadecanoyl-Diacylglycerol kinase, EC 2.7.1.107
   ATP + 1,2-Diisoheptadecanoyl-sn-glycerol <=> ADP + 1,2-diisoheptadecanoyl-sn-glycerol 3-phosphate  (cytosol_0)
   Genes: fig|701177.3.peg.4867

57. isoheptadecanoyl-phosphatidate cytidylyltransferase, EC 2.7.7.41
   CTP + 1,2-diisoheptadecanoyl-sn-glycerol 3-phosphate <=> PPi + H+ + CDP-1,2-diisoheptadecanoylglycerol  (cytosol_0)
   Genes: (fig|701177.3.peg.182) or (fig|701177.3.peg.1757)

58. isoheptadecanoyl-CDPdiacylglycerol-serine O-phosphatidyltransferase, EC 2.7.8.8
   L-Serine + CDP-1,2-diisoheptadecanoylglycerol => CMP + 2 H+ + Diisoheptadecanoylphosphatidylserine  (cytosol_0)
   Genes: fig|701177.3.peg.3194

59. isoheptadecanoyl-phosphatidylserine decarboxylase, EC 4.1.1.65
   2 H+ + Diisoheptadecanoylphosphatidylserine <=> CO2 + Diisoheptadecanoylphosphatidylethanolamine  (cytosol_0)
   Genes: fig|701177.3.peg.4992

60. isoheptadecanoyl-CDPdiacylglycerol:sn-glycerol-3-phosphate 3-phosphatidyltransferase, EC 2.7.8.5
   Glycerol-3-phosphate + CDP-1,2-diisoheptadecanoylglycerol <=> CMP + Diisoheptadecanoylphosphatidylglycerophosphate  (cytosol_0)
   Genes: (fig|701177.3.peg.1756) or (fig|701177.3.peg.2367)

61. isoheptadecanoyl-Phosphatidylglycerophosphate phosphohydrolase, EC 3.1.3.27
   H2O + Diisoheptadecanoylphosphatidylglycerophosphate => Phosphate + H+ + Diisoheptadecanoylphosphatidylglycerol  (cytosol_0)
   Genes: (fig|701177.3.peg.523) or (fig|701177.3.peg.1609)

62. Lysophospholipase L2 (2-acylglycerophosphotidate, n-C12:0), EC 3.1.1.5
   H2O + 2-dodecanoyl-sn-glycerol 3-phosphate <=> 2 H+ + Glycerol-3-phosphate + ddca  (cytosol_0)
   Genes: fig|701177.3.peg.4633

63. Lysophospholipase L1 (2-acylglycerophosphotidate, n-C12:0) (periplasm), EC 3.1.1.5
   H2O + 1-dodecanoyl-sn-glycerol 3-phosphate <=> H+ + Glycerol-3-phosphate + ddca  (cytosol_0)
   Genes: fig|701177.3.peg.4633

64. Lysophospholipase L2 (2-acylglycerophosphotidate, n-C18:1), EC 3.1.1.5
   H2O + 2-octadec-11-enoyl-sn-glycerol 3-phosphate <=> 2 H+ + Glycerol-3-phosphate + octadecenoate  (cytosol_0)
   Genes: fig|701177.3.peg.4633

65. Lysophospholipase L1 (2-acylglycerophosphotidate, n-C18:1) (periplasm), EC 3.1.1.5
   H2O + 1-octadec-11-enoyl-sn-glycerol 3-phosphate <=> 2 H+ + Glycerol-3-phosphate + octadecenoate  (cytosol_0)
   Genes: fig|701177.3.peg.4633

66. anteisopentadecanoyl-CDPdiacylglycerol:sn-glycerol-3-phosphate 3-phosphatidyltransferase, EC 2.7.8.5
   Glycerol-3-phosphate + CDP-1,2-dianteisopentadecanoylglycerol <=> CMP + Dianteisopentadecanoylphosphatidylglycerophosphate  (cytosol_0)
   Genes: (fig|701177.3.peg.1756) or (fig|701177.3.peg.2367)

67. anteisopentadecanoyl-Phosphatidylglycerophosphate phosphohydrolase, EC 3.1.3.27
   H2O + Dianteisopentadecanoylphosphatidylglycerophosphate => Phosphate + H+ + Dianteisopentadecanoylphosphatidylglycerol  (cytosol_0)
   Genes: (fig|701177.3.peg.523) or (fig|701177.3.peg.1609)

68. Lysophospholipase L1 (2-acylglycerophosphotidate, n-C16:0) (periplasm), EC 3.1.1.5
   H2O + 1-hexadecanoyl-sn-glycerol 3-phosphate <=> 2 H+ + Glycerol-3-phosphate + Palmitate  (cytosol_0)
   Genes: fig|701177.3.peg.4633

69. glycerol-3-phosphate acyltransferase (C18:0), EC 2.3.1.15
   H+ + Glycerol-3-phosphate + Octadecanoyl-ACP => ACP + 1-octadecanoyl-sn-glycerol 3-phosphate  (cytosol_0)
   Genes: fig|701177.3.peg.4866

70. stearyl-ACP:[acyl-carrier-protein] transferase, EC 2.3.1.3
   CoA + H+ + Octodecanoyl-ACP <=> strcoa + ACP  (cytosol_0)
   Genes: (fig|701177.3.peg.1270) or (fig|701177.3.peg.1343)

71. 13-methyl-tetra-decanoyl-ACP:[acyl-carrier-protein] transferase, EC 2.3.1.0
   CoA + 2 H+ + 13-methyl-tetra-decanoyl-ACP <=> fa3coa + ACP  (cytosol_0)
   Genes: (fig|701177.3.peg.1270) or (fig|701177.3.peg.1343)

72. isopentadecanoyl-glycerol-3-phosphate O-acyltransferase, EC 2.3.1.15
   Glycerol-3-phosphate + fa3coa => CoA + 1-isopentadecanoyl-sn-glycerol 3-phosphate  (cytosol_0)
   Genes: fig|701177.3.peg.4866

73. 2-methylbutanoyl-CoA:[acyl-carrier-protein] transferase, EC 2.3.1.0
   2-Methylbutyryl-CoA + ACP <=> CoA + H+ + 2-methylbutyryl-ACP  (cytosol_0)
   Genes: (fig|701177.3.peg.1343) or (fig|701177.3.peg.1270)

74. 4-methyl-3-oxo-hexanoyl-ACP:malonyl-[acyl-carrier-protein] C-acyltransferase (decarboxylating), EC 2.3.1.0
   Malonyl-acyl-carrierprotein- + 2-methylbutyryl-ACP => CO2 + ACP + 4-methyl-3-oxo-hexanoyl-ACP  (cytosol_0)
   Genes: (fig|701177.3.peg.1342) and ((fig|701177.3.peg.1269) or (fig|701177.3.peg.1346))

75. 2-methylpropionyl-CoA:[acyl-carrier-protein] transferase, EC 2.3.1.0
   Isobutyryl-CoA + ACP <=> CoA + H+ + isobutyryl-ACP  (cytosol_0)
   Genes: (fig|701177.3.peg.1343) or (fig|701177.3.peg.1270)

76. 2-methylpropionyl-ACP:malonyl-[acyl-carrier-protein] C-acyltransferase (decarboxylating), EC 2.3.1.0
   Malonyl-acyl-carrierprotein- + isobutyryl-ACP => CO2 + ACP + 4-methyl-3-oxo-pentanoyl-ACP  (cytosol_0)
   Genes: ((fig|701177.3.peg.1346) or (fig|701177.3.peg.1269)) and (fig|701177.3.peg.1342)

77. 14-methyl-hexa-decanoyl-ACP:[acyl-carrier-protein] transferase, EC 2.3.1.0
   CoA + 2 H+ + 14-methyl-hexa-decanoyl-ACP <=> fa12coa + ACP  (cytosol_0)
   Genes: (fig|701177.3.peg.1343) or (fig|701177.3.peg.1270)

78. anteisoheptadecanoyl-glycerol-3-phosphate O-acyltransferase, EC 2.3.1.15
   Glycerol-3-phosphate + fa12coa => CoA + 1-anteisoheptadecanoyl-sn-glycerol 3-phosphate  (cytosol_0)
   Genes: fig|701177.3.peg.4866

79. anteisoheptadecanoyl-1-acylglycerol-3-phosphate O-acyltransferase, EC 2.3.1.51
   fa12coa + 1-anteisoheptadecanoyl-sn-glycerol 3-phosphate => CoA + H+ + 1,2-dianteisoheptadecanoyl-sn-glycerol 3-phosphate  (cytosol_0)
   Genes: unknown gene

80. anteisoheptadecanoyl-Diacylglycerol kinase, EC 2.7.1.107
   ATP + 1,2-Dianteisoheptadecanoyl-sn-glycerol <=> ADP + 1,2-dianteisoheptadecanoyl-sn-glycerol 3-phosphate  (cytosol_0)
   Genes: fig|701177.3.peg.4867

81. anteisoheptadecanoyl-phosphatidate cytidylyltransferase, EC 2.7.7.41
   CTP + 1,2-dianteisoheptadecanoyl-sn-glycerol 3-phosphate <=> PPi + H+ + CDP-1,2-dianteisoheptadecanoylglycerol  (cytosol_0)
   Genes: (fig|701177.3.peg.182) or (fig|701177.3.peg.1757)

82. anteisoheptadecanoyl-CDPdiacylglycerol-serine O-phosphatidyltransferase, EC 2.7.8.8
   L-Serine + CDP-1,2-dianteisoheptadecanoylglycerol => CMP + 2 H+ + Dianteisoheptadecanoylphosphatidylserine  (cytosol_0)
   Genes: fig|701177.3.peg.3194

83. anteisoheptadecanoyl-phosphatidylserine decarboxylase, EC 4.1.1.65
   2 H+ + Dianteisoheptadecanoylphosphatidylserine <=> CO2 + Dianteisoheptadecanoylphosphatidylethanolamine  (cytosol_0)
   Genes: fig|701177.3.peg.4992

84. anteisoheptadecanoyl-CDPdiacylglycerol:sn-glycerol-3-phosphate 3-phosphatidyltransferase, EC 2.7.8.5
   Glycerol-3-phosphate + CDP-1,2-dianteisoheptadecanoylglycerol <=> CMP + Dianteisoheptadecanoylphosphatidylglycerophosphate  (cytosol_0)
   Genes: (fig|701177.3.peg.2367) or (fig|701177.3.peg.1756)

85. anteisoheptadecanoyl-Phosphatidylglycerophosphate phosphohydrolase, EC 3.1.3.27
   H2O + Dianteisoheptadecanoylphosphatidylglycerophosphate => Phosphate + H+ + Dianteisoheptadecanoylphosphatidylglycerol  (cytosol_0)
   Genes: (fig|701177.3.peg.523) or (fig|701177.3.peg.1609)

86. 12-methyl-tetra-decanoyl-ACP:[acyl-carrier-protein] transferase, EC 2.3.1.0
   CoA + 2 H+ + 12-methyl-tetra-decanoyl-ACP <=> fa4coa + ACP  (cytosol_0)
   Genes: (fig|701177.3.peg.1270) or (fig|701177.3.peg.1343)

87. 12-methyl-tridecanoyl-ACP:[acyl-carrier-protein] transferase, EC 2.3.1.0
   CoA + 2 H+ + 12-methyl-tridecanoyl-ACP <=> fa1coa + ACP  (cytosol_0)
   Genes: (fig|701177.3.peg.1270) or (fig|701177.3.peg.1343)

88. isotetradecanoyl-glycerol-3-phosphate O-acyltransferase, EC 2.3.1.15
   Glycerol-3-phosphate + fa1coa => CoA + 1-isotetradecanoyl-sn-glycerol 3-phosphate  (cytosol_0)
   Genes: fig|701177.3.peg.4866

89. 15-methyl-hexa-decanoyl-ACP:[acyl-carrier-protein] transferase, EC 2.3.1.0
   CoA + 2 H+ + 15-methyl-hexa-decanoyl-ACP <=> fa11coa + ACP  (cytosol_0)
   Genes: (fig|701177.3.peg.1343) or (fig|701177.3.peg.1270)

90. 3-methylbutanoyl-CoA:[acyl-carrier-protein] transferase, EC 2.3.1.0
   Isovaleryl-CoA + ACP <=> CoA + H+ + isovaleryl-ACP  (cytosol_0)
   Genes: (fig|701177.3.peg.1343) or (fig|701177.3.peg.1270)

91. 3-methylbutanoyl-ACP:malonyl-[acyl-carrier-protein] C-acyltransferase (decarboxylating), EC 2.3.1.0
   Malonyl-acyl-carrierprotein- + isovaleryl-ACP => CO2 + ACP + 5-methyl-3-oxo-hexanoyl-ACP  (cytosol_0)
   Genes: (fig|701177.3.peg.1342) and ((fig|701177.3.peg.1346) or (fig|701177.3.peg.1269))

92. fatty-acyl-ACP synthase (n-C14:0ACP), mitochondrial
   H2O + 2 NADP + CO2 + Myristoyl-ACP + ACP => 2 NADPH + 2 H+ + Dodecanoyl-ACP + Malonyl-acyl-carrierprotein-  (cytosol_0)
   Genes: unknown gene

93. glycerol-3-phosphate acyltransferase (C12:0), EC 2.3.1.15
   Glycerol-3-phosphate + Dodecanoyl-ACP => ACP + 1-dodecanoyl-sn-glycerol 3-phosphate  (cytosol_0)
   Genes: fig|701177.3.peg.4866

94. 7-methyl-octanoyl-ACP:malonyl-[acyl-carrier-protein] C-acyltransferase (decarboxylating), EC 2.3.1.0
   Malonyl-acyl-carrierprotein- + 7-methyl-octanoyl-ACP => CO2 + ACP + 9-methyl-3-oxo-decanoyl-ACP  (cytosol_0)
   Genes: (fig|701177.3.peg.1342) and ((fig|701177.3.peg.1269) or (fig|701177.3.peg.1346))

95. 9-methyl-3-oxo-decanoyl-ACP:NADP+ oxidoreductase, EC 1.1.1.0
   NADPH + H+ + 9-methyl-3-oxo-decanoyl-ACP <=> NADP + 9-methyl-3-hydroxy-decanoyl-ACP  (cytosol_0)
   Genes: (fig|701177.3.peg.1344) or (fig|701177.3.peg.1265)

96. 9-methyl-3-hydroxy-decanoyl-ACP hydro-lyase, EC 4.2.1.0
   9-methyl-3-hydroxy-decanoyl-ACP => H2O + 9-methyl-trans-dec-2-enoyl-ACP  (cytosol_0)
   Genes: unknown gene

97. 9-methyl-trans-dec-2-enoyl-ACP:NAD+ oxidoreductase (A-specific), EC 1.3.1.0
   NADH + H+ + 9-methyl-trans-dec-2-enoyl-ACP => NAD + 9-methyl-decanoyl-ACP  (cytosol_0)
   Genes: fig|701177.3.peg.1621

98. 9-methyl-decanoyl-ACP:malonyl-[acyl-carrier-protein] C-acyltransferase (decarboxylating), EC 2.3.1.0
   Malonyl-acyl-carrierprotein- + 9-methyl-decanoyl-ACP => CO2 + ACP + 11-methyl-3-oxo-dodecanoyl-ACP  (cytosol_0)
   Genes: (fig|701177.3.peg.1342) and ((fig|701177.3.peg.1346) or (fig|701177.3.peg.1269))

99. 11-methyl-3-oxo-dodecanoyl-ACP:NADP+ oxidoreductase, EC 1.1.1.0
   NADPH + H+ + 11-methyl-3-oxo-dodecanoyl-ACP <=> NADP + 11-methyl-3-hydroxy-dodecanoyl-ACP  (cytosol_0)
   Genes: (fig|701177.3.peg.1344) or (fig|701177.3.peg.1265)

100. 11-methyl-3-hydroxy-dodecanoyl-ACP hydro-lyase, EC 4.2.1.0
   11-methyl-3-hydroxy-dodecanoyl-ACP => H2O + 11-methyl-trans-dodec-2-enoyl-ACP  (cytosol_0)
   Genes: unknown gene

101. 11-methyl-trans-dodec-2-enoyl-ACP:NAD+ oxidoreductase (A-specific), EC 1.3.1.0
   NADH + H+ + 11-methyl-trans-dodec-2-enoyl-ACP => NAD + 11-methyl-dodecanoyl-ACP  (cytosol_0)
   Genes: fig|701177.3.peg.1621

102. 11-methyl-dodecanoyl-ACP:malonyl-[acyl-carrier-protein] C-acyltransferase (decarboxylating), EC 2.3.1.0
   Malonyl-acyl-carrierprotein- + 11-methyl-dodecanoyl-ACP => CO2 + ACP + 13-methyl-3-oxo-tetra-decanoyl-ACP  (cytosol_0)
   Genes: ((fig|701177.3.peg.1346) or (fig|701177.3.peg.1269)) and (fig|701177.3.peg.1342)

103. 13-methyl-3-oxo-tetra-decanoyl-ACP:NADP+ oxidoreductase, EC 1.1.1.0
   NADPH + H+ + 13-methyl-3-oxo-tetra-decanoyl-ACP <=> NADP + 13-methyl-3-hydroxy-tetra-decanoyl-ACP  (cytosol_0)
   Genes: (fig|701177.3.peg.1344) or (fig|701177.3.peg.1265)

104. 13-methyl-3-hydroxy-tetra-decanoyl-ACP hydro-lyase, EC 4.2.1.0
   13-methyl-3-hydroxy-tetra-decanoyl-ACP => H2O + 13-methyl-trans-tetra-dec-2-enoyl-ACP  (cytosol_0)
   Genes: unknown gene

105. 13-methyl-trans-tetra-dec-2-enoyl-ACP:NAD+ oxidoreductase (A-specific), EC 1.3.1.0
   NADH + H+ + 13-methyl-trans-tetra-dec-2-enoyl-ACP => NAD + 13-methyl-tetra-decanoyl-ACP  (cytosol_0)
   Genes: fig|701177.3.peg.1621

106. 13-methyl-tetra-decanoyl-ACP:malonyl-[acyl-carrier-protein] C-acyltransferase (decarboxylating), EC 2.3.1.0
   Malonyl-acyl-carrierprotein- + 13-methyl-tetra-decanoyl-ACP => CO2 + ACP + 15-methyl-3-oxo-hexa-decanoyl-ACP  (cytosol_0)
   Genes: ((fig|701177.3.peg.1346) or (fig|701177.3.peg.1269)) and (fig|701177.3.peg.1342)

107. 15-methyl-3-oxo-hexa-decanoyl-ACP:NADP+ oxidoreductase, EC 1.1.1.0
   NADPH + H+ + 15-methyl-3-oxo-hexa-decanoyl-ACP <=> NADP + 15-methyl-3-hydroxy-hexa-decanoyl-ACP  (cytosol_0)
   Genes: (fig|701177.3.peg.1344) or (fig|701177.3.peg.1265)

108. 15-methyl-3-hydroxy-hexa-decanoyl-ACP hydro-lyase, EC 4.2.1.0
   15-methyl-3-hydroxy-hexa-decanoyl-ACP => H2O + 15-methyl-trans-hexa-dec-2-enoyl-ACP  (cytosol_0)
   Genes: unknown gene

109. 15-methyl-trans-hexa-dec-2-enoyl-ACP:NAD+ oxidoreductase (A-specific), EC 1.3.1.0
   NADH + H+ + 15-methyl-trans-hexa-dec-2-enoyl-ACP => NAD + 15-methyl-hexa-decanoyl-ACP  (cytosol_0)
   Genes: fig|701177.3.peg.1621

110. 6-methyl-octanoyl-ACP:malonyl-[acyl-carrier-protein] C-acyltransferase (decarboxylating), EC 2.3.1.0
   Malonyl-acyl-carrierprotein- + 6-methyl-octanoyl-ACP => CO2 + ACP + 8-methyl-3-oxo-decanoyl-ACP  (cytosol_0)
   Genes: ((fig|701177.3.peg.1346) or (fig|701177.3.peg.1269)) and (fig|701177.3.peg.1342)

111. 8-methyl-3-oxo-decanoyl-ACP:NADP+ oxidoreductase, EC 1.1.1.0
   NADPH + H+ + 8-methyl-3-oxo-decanoyl-ACP <=> NADP + 8-methyl-3-hydroxy-decanoyl-ACP  (cytosol_0)
   Genes: (fig|701177.3.peg.1265) or (fig|701177.3.peg.1344)

112. 8-methyl-3-hydroxy-decanoyl-ACP hydro-lyase, EC 4.2.1.0
   8-methyl-3-hydroxy-decanoyl-ACP => H2O + 8-methyl-trans-dec-2-enoyl-ACP  (cytosol_0)
   Genes: unknown gene

113. 8-methyl-trans-dec-2-enoyl-ACP:NAD+ oxidoreductase (A-specific), EC 1.3.1.0
   NADH + H+ + 8-methyl-trans-dec-2-enoyl-ACP => NAD + 8-methyl-decanoyl-ACP  (cytosol_0)
   Genes: fig|701177.3.peg.1621

114. 8-methyl-decanoyl-ACP:malonyl-[acyl-carrier-protein] C-acyltransferase (decarboxylating), EC 2.3.1.0
   Malonyl-acyl-carrierprotein- + 8-methyl-decanoyl-ACP => CO2 + ACP + 10-methyl-3-oxo-dodecanoyl-ACP  (cytosol_0)
   Genes: (fig|701177.3.peg.1342) and ((fig|701177.3.peg.1269) or (fig|701177.3.peg.1346))

115. 10-methyl-3-oxo-dodecanoyl-ACP:NADP+ oxidoreductase, EC 1.1.1.0
   NADPH + H+ + 10-methyl-3-oxo-dodecanoyl-ACP <=> NADP + 10-methyl-3-hydroxy-dodecanoyl-ACP  (cytosol_0)
   Genes: (fig|701177.3.peg.1265) or (fig|701177.3.peg.1344)

116. 10-methyl-3-hydroxy-dodecanoyl-ACP hydro-lyase, EC 4.2.1.0
   10-methyl-3-hydroxy-dodecanoyl-ACP => H2O + 10-methyl-trans-dodec-2-enoyl-ACP  (cytosol_0)
   Genes: unknown gene

117. 10-methyl-trans-dodec-2-enoyl-ACP:NAD+ oxidoreductase (A-specific), EC 1.3.1.0
   NADH + H+ + 10-methyl-trans-dodec-2-enoyl-ACP => NAD + 10-methyl-dodecanoyl-ACP  (cytosol_0)
   Genes: fig|701177.3.peg.1621

118. 10-methyl-dodecanoyl-ACP:malonyl-[acyl-carrier-protein] C-acyltransferase (decarboxylating), EC 2.3.1.0
   Malonyl-acyl-carrierprotein- + 10-methyl-dodecanoyl-ACP => CO2 + ACP + 12-methyl-3-oxo-tetra-decanoyl-ACP  (cytosol_0)
   Genes: ((fig|701177.3.peg.1269) or (fig|701177.3.peg.1346)) and (fig|701177.3.peg.1342)

119. 12-methyl-3-oxo-tetra-decanoyl-ACP:NADP+ oxidoreductase, EC 1.1.1.0
   NADPH + H+ + 12-methyl-3-oxo-tetra-decanoyl-ACP <=> NADP + 12-methyl-3-hydroxy-tetra-decanoyl-ACP  (cytosol_0)
   Genes: (fig|701177.3.peg.1344) or (fig|701177.3.peg.1265)

120. 12-methyl-3-hydroxy-tetra-decanoyl-ACP hydro-lyase, EC 4.2.1.0
   12-methyl-3-hydroxy-tetra-decanoyl-ACP => H2O + 12-methyl-trans-tetra-dec-2-enoyl-ACP  (cytosol_0)
   Genes: unknown gene

121. 12-methyl-trans-tetra-dec-2-enoyl-ACP:NAD+ oxidoreductase (A-specific), EC 1.3.1.0
   NADH + H+ + 12-methyl-trans-tetra-dec-2-enoyl-ACP => NAD + 12-methyl-tetra-decanoyl-ACP  (cytosol_0)
   Genes: fig|701177.3.peg.1621

122. 12-methyl-tetra-decanoyl-ACP:malonyl-[acyl-carrier-protein] C-acyltransferase (decarboxylating), EC 2.3.1.0
   Malonyl-acyl-carrierprotein- + 12-methyl-tetra-decanoyl-ACP => CO2 + ACP + 14-methyl-3-oxo-hexa-decanoyl-ACP  (cytosol_0)
   Genes: ((fig|701177.3.peg.1346) or (fig|701177.3.peg.1269)) and (fig|701177.3.peg.1342)

123. 14-methyl-3-oxo-hexa-decanoyl-ACP:NADP+ oxidoreductase, EC 1.1.1.0
   NADPH + H+ + 14-methyl-3-oxo-hexa-decanoyl-ACP <=> NADP + 14-methyl-3-hydroxy-hexa-decanoyl-ACP  (cytosol_0)
   Genes: (fig|701177.3.peg.1265) or (fig|701177.3.peg.1344)

124. 14-methyl-3-hydroxy-hexa-decanoyl-ACP hydro-lyase, EC 4.2.1.0
   14-methyl-3-hydroxy-hexa-decanoyl-ACP => H2O + 14-methyl-trans-hexa-dec-2-enoyl-ACP  (cytosol_0)
   Genes: unknown gene

125. 14-methyl-trans-hexa-dec-2-enoyl-ACP:NAD+ oxidoreductase (A-specific), EC 1.3.1.0
   NADH + H+ + 14-methyl-trans-hexa-dec-2-enoyl-ACP => NAD + 14-methyl-hexa-decanoyl-ACP  (cytosol_0)
   Genes: fig|701177.3.peg.1621

126. 4-methyl-pentanoyl-ACP:malonyl-[acyl-carrier-protein] C-acyltransferase (decarboxylating), EC 2.3.1.0
   Malonyl-acyl-carrierprotein- + 4-methyl-pentanoyl-ACP => CO2 + ACP + 6-methyl-3-oxo-heptanoyl-ACP  (cytosol_0)
   Genes: ((fig|701177.3.peg.1269) or (fig|701177.3.peg.1346)) and (fig|701177.3.peg.1342)

127. 6-methyl-3-oxo-heptanoyl-ACP:NADP+ oxidoreductase, EC 1.1.1.0
   NADPH + H+ + 6-methyl-3-oxo-heptanoyl-ACP <=> NADP + 6-methyl-3-hydroxy-heptanoyl-ACP  (cytosol_0)
   Genes: (fig|701177.3.peg.1344) or (fig|701177.3.peg.1265)